One subsystem of Synechocystis sp. PCC 6803 (krotlkpt/syn6803), a genome-scale metabolic model of Synechocystis sp. PCC 6803: 7 reactions and 7 genes.
The model file names no subsystems; reactions are grouped by the subsystem or pathway that their identifiers have in BiGG, VMH, KEGG or MetaCyc, so a group may be only a fragment of its pathway.

1. PP0021, EC 5.3.1.28
   Sedoheptulose 7-phosphate_cyt ⇌ D-glycero-alpha-D-manno-Heptose 7-phosphate_cyt  (cytosol)
   Genes: sll0083
   KEGG R09769; MetaNetX MNXR151868, MNXR113173

2. PP0022, EC 2.7.1.168
   D-glycero-alpha-D-manno-Heptose 7-phosphate_cyt + ATP_cyt ⇌ D-glycero-alpha-D-manno-Heptose 1,7-bisphosphate_cyt + ADP_cyt  (cytosol)
   Genes: slr0862
   KEGG R09770; MetaNetX MNXR113174, MNXR151870

3. LI0042, EC 2.3.1.129
   UDP-N-acetyl-D-glucosamine_cyt + (3R)-3-Hydroxytetradecanoyl-[acyl-carrier protein]_cyt → UDP-3-O-(3-hydroxytetradecanoyl)-N-acetylglucosamine_cyt + Acyl-carrier protein_cyt  (cytosol)
   Genes: sll0379
   KEGG R04567; MetaNetX MNXR146647, MNXR146646

4. LI0043, EC 3.5.1.108
   H2O_cyt + UDP-3-O-(3-hydroxytetradecanoyl)-N-acetylglucosamine_cyt → UDP-3-O-(3-hydroxytetradecanoyl)-D-glucosamine_cyt + Acetate_cyt  (cytosol)
   Genes: sll1508
   KEGG R04587; MetaNetX MNXR192046, MNXR192044

5. LI0044, EC 2.3.1.191
   UDP-3-O-(3-hydroxytetradecanoyl)-D-glucosamine_cyt + (3R)-3-Hydroxytetradecanoyl-[acyl-carrier protein]_cyt → Acyl-carrier protein_cyt + UDP-2,3-bis(3-hydroxytetradecanoyl)glucosamine_cyt  (cytosol)
   Genes: slr0776
   KEGG R04550; MetaNetX MNXR146622, MNXR146621

6. LI0046, EC 3.6.1.54
   UDP-2,3-bis(3-hydroxytetradecanoyl)glucosamine_cyt + H2O_cyt → 2,3-Bis(3-hydroxytetradecanoyl)-beta-D-glucosaminyl 1-phosphate_cyt + UMP_cyt  (cytosol)
   Genes: slr1677
   KEGG R04549; MetaNetX MNXR146733, MNXR146734

7. LI0045, EC 2.4.1.182
   UDP-2,3-bis(3-hydroxytetradecanoyl)glucosamine_cyt + 2,3-Bis(3-hydroxytetradecanoyl)-beta-D-glucosaminyl 1-phosphate_cyt → 2,3,2',3'-Tetrakis(3-hydroxytetradecanoyl)-D-glucosaminyl-1,6-beta-_cyt + UDP_cyt  (cytosol)
   Genes: slr0015 or slr1677
   KEGG R04606; MetaNetX MNXR145456, MNXR145455

Subsystem: Lipopolysaccharide Biosynthesis / Recycling